KBase model GCF_000025705.1: beta-Alanine metabolism
Organism: Sideroxydans lithotrophicus ES-1
3 reactions and 3 genes.
The model file names no subsystems; reactions are grouped by the subsystem or pathway that their identifiers have in BiGG, VMH, KEGG or MetaCyc, so a group may be only a fragment of its pathway.

1. 3-Hydroxypropionyl-CoA hydro-lyase (rxn02181_c0), EC 4.2.1.116, 4.2.1.17
   3-Hydroxypropanoyl-CoA ⇌ H2O + Acrylyl-CoA  (cytosol)
   Genes: SLIT_RS09290
   KEGG R03045

2. L-aspartate 1-carboxy-lyase (beta-alanine-forming) (rxn00346_c0), EC 4.1.1.11, 4.1.1.15
   L-Aspartate + H+ → CO2 + beta-Alanine  (cytosol)
   Genes: SLIT_RS04750
   KEGG R00489

3. (R)-Pantoate:beta-alanine ligase (AMP-forming) (rxn01791_c0), EC 6.3.2.1
   ATP + beta-Alanine + Pantoate → PPi + AMP + 2 H+ + PAN  (cytosol)
   Genes: SLIT_RS04745
   KEGG R02473

Genes: SLIT_RS09290, SLIT_RS04750, SLIT_RS04745